Glycine, serine and threonine metabolism in an organism or community that the file does not name
Subsystem of SRR9220391.asm1 (Gibbons-Lab/2021_microbiome_course_data), a genome-scale metabolic model of an organism or community that the file does not name. It holds 8 reactions and 15 genes.
The model file names no subsystems; reactions are grouped by the subsystem or pathway that their identifiers have in BiGG, VMH, KEGG or MetaCyc, so a group may be only a fragment of its pathway.

reaction | equation | compartment | EC | gene rule | PMID
CHOLD3 | Choline + Nicotinamide adenine dinucleotide phosphate -> Betaine aldehyde + H+ + Nicotinamide adenine dinucleotide phosphate - reduced | cytosol | - | k141_153_54 or k141_41_35 | -
BEF | Betaine aldehyde + Flavin adenine dinucleotide oxidized + H2O -> Flavin adenine dinucleotide reduced + Glycine betaine + H+ | cytosol | - | k141_110_56 | -
BETALDHx: Betaine-aldehyde dehydrogenase | Betaine aldehyde + H2O + Nicotinamide adenine dinucleotide -> Glycine betaine + 2 H+ + Nicotinamide adenine dinucleotide - reduced | cytosol | 1.2.1.8 | k141_110_57 or k141_213_153 or k141_61_161 | -
DABAAT | L-2,4-Diaminobutanoate + 2-Oxoglutarate + H+ -> L-Aspartate 4-semialdehyde + L-Glutamate | cytosol | 2.6.1.76 | k141_175_105 | -
GCCa: Glycine-cleavage complex | Glycine + H+ + Lipoylprotein S2X -> S Aminomethyldihydrolipoylprotein CH6NS2X + CO2 | cytosol | 1.4.4.2 | k141_48_66 or (k141_48_66 and k141_48_67) or (k141_48_66 and k141_48_68) or (k141_48_66 and k141_48_67 and k141_51_25) | -
OBDHc: 2-Oxobutanoate dehydrogenase, cytosolic | 2-Oxobutanoate + Coenzyme A + Nicotinamide adenine dinucleotide -> CO2 + Nicotinamide adenine dinucleotide - reduced + Propanoyl-CoA | cytosol | - | (k141_110_50 and k141_51_26) or (k141_51_25 and k141_51_26) | -
SERR: Serine racemase | L-Serine <-> D-Serine | cytosol | 5.1.1.10, 5.1.1.18 | k141_181_86 | -
SER_AL: L-serine ammonia-lyase | L-Serine -> H+ + Ammonia + Pyruvate | cytosol | 4.3.1.15, 4.3.1.17, 4.3.1.19 | k141_151_8 | -